A KEGG organism pathway
Organism: Slackia exigua (Prokaryotes > Bacteria > Actinomycetota > Slackia)
The steps and any description are KEGG's general ones. This genome's genes are matched to them by orthology.
Only part of this genome's gene assignments is listed here.

[Reaction sequence 1 (genes listed for only part of it)]
1. Pyruvate => (S)-2-Acetolactate. (S)-2-Acetolactate + CO2 <=> 2 Pyruvate (R00226, EC 2.2.1.6). Catalysed by acetolactate synthase I/III small subunit: ilvN (M1L65_00995).
2. (S)-2-Acetolactate <=> 3-Hydroxy-3-methyl-2-oxobutanoic acid (R05071, EC 1.1.1.86). Catalysed by ketol-acid reductoisomerase: ilvC (M1L65_00990).
3. 3-Hydroxy-3-methyl-2-oxobutanoic acid => (R)-2,3-Dihydroxy-3-methylbutanoate. (R)-2,3-Dihydroxy-3-methylbutanoate + NADP+ <=> 3-Hydroxy-3-methyl-2-oxobutanoic acid + NADPH + H+ (R04440, EC 1.1.1.86). Catalysed by ketol-acid reductoisomerase: ilvC.
- Alternative to steps 2-3: (S)-2-Acetolactate => (R)-2,3-Dihydroxy-3-methylbutanoate. (R)-2,3-Dihydroxy-3-methylbutanoate + NADP+ <=> (S)-2-Acetolactate + NADPH + H+ (R04439, EC 1.1.1.86). Catalysed by ketol-acid reductoisomerase: ilvC.
4. (R)-2,3-Dihydroxy-3-methylbutanoate => 3-Methyl-2-oxobutanoic acid. (R)-2,3-Dihydroxy-3-methylbutanoate <=> 3-Methyl-2-oxobutanoic acid + H2O (R04441, EC 4.2.1.9). Catalysed by dihydroxy-acid dehydratase: ilvD (M1L65_01005).
5. 3-Methyl-2-oxobutanoic acid <=> L-Valine. Reaction R01214.
6. New starting compound: 2-Oxobutanoate => (S)-2-Aceto-2-hydroxybutanoate. Pyruvate + 2-Oxobutanoate <=> (S)-2-Aceto-2-hydroxybutanoate + CO2 (R08648, EC 2.2.1.6). Catalysed by acetolactate synthase I/III small subunit: ilvN.
7. (S)-2-Aceto-2-hydroxybutanoate <=> (R)-3-Hydroxy-3-methyl-2-oxopentanoate (R05069, EC 1.1.1.86). Catalysed by ketol-acid reductoisomerase: ilvC.
8. (R)-3-Hydroxy-3-methyl-2-oxopentanoate => (R)-2,3-Dihydroxy-3-methylpentanoate. (R)-2,3-Dihydroxy-3-methylpentanoate + NADP+ <=> (R)-3-Hydroxy-3-methyl-2-oxopentanoate + NADPH + H+ (R05068, EC 1.1.1.86). Catalysed by ketol-acid reductoisomerase: ilvC.
9. (R)-2,3-Dihydroxy-3-methylpentanoate => (S)-3-Methyl-2-oxopentanoic acid. (R)-2,3-Dihydroxy-3-methylpentanoate <=> (S)-3-Methyl-2-oxopentanoic acid + H2O (R05070, EC 4.2.1.9). Catalysed by dihydroxy-acid dehydratase: ilvD.
10. (S)-3-Methyl-2-oxopentanoic acid <=> L-Isoleucine. Reaction R02199.

[Reaction sequence 2 (genes listed for only part of it)]
1. Oxaloacetate + Acetyl-CoA => Citrate. Reaction R00351.
2. Citrate => Isocitrate. Citrate <=> cis-Aconitate + H2O (R01325, EC 4.2.1.3). Catalysed by aconitate hydratase A / 2-methylisocitrate dehydratase: acnA (M1L65_02570). Then: Isocitrate <=> cis-Aconitate + H2O (R01900, EC 4.2.1.3). Catalysed by aconitate hydratase A / 2-methylisocitrate dehydratase: acnA. Alternatively: Citrate <=> Isocitrate (R01324, EC 4.2.1.3). Catalysed by aconitate hydratase A / 2-methylisocitrate dehydratase: acnA.
3. Isocitrate => 2-Oxoglutarate. Reaction R01899 then R00268 or R00267 or R00709.

[Further reactions]
- N-Acetyl-L-glutamate => N-Acetyl-L-glutamate 5-phosphate. ATP + N-Acetyl-L-glutamate <=> ADP + N-Acetyl-L-glutamate 5-phosphate (R02649, EC 2.7.2.8). Catalysed by acetylglutamate kinase: argB (M1L65_07600).
- (R)-2-Methylmalate => 2-Methylmaleate. (R)-2-Methylmalate <=> 2-Methylmaleate + H2O (R03896, EC 4.2.1.35). Catalysed by 3-isopropylmalate/(R)-2-methylmalate dehydratase small subunit: leuD (M1L65_08205).
- 2-Methylmaleate => D-erythro-3-Methylmalate. 2-Methylmaleate + H2O <=> D-erythro-3-Methylmalate (R03898, EC 4.2.1.35). Catalysed by 3-isopropylmalate/(R)-2-methylmalate dehydratase small subunit: leuD.
- D-erythro-3-Methylmalate => 2-Oxobutanoate. 2-Oxobutanoate + CO2 + NADH + H+ <=> D-erythro-3-Methylmalate + NAD+ (R00994, EC 1.1.1.85). Catalysed by 3-isopropylmalate dehydrogenase: leuB (M1L65_08210).
- alpha-Isopropylmalate => 2-Isopropylmaleate. alpha-Isopropylmalate <=> 2-Isopropylmaleate + H2O (R03968, EC 4.2.1.33). Catalysed by 3-isopropylmalate/(R)-2-methylmalate dehydratase small subunit: leuD.
- 2-Isopropylmaleate => (2R,3S)-3-Isopropylmalate. (2R,3S)-3-Isopropylmalate <=> 2-Isopropylmaleate + H2O (R04001, EC 4.2.1.33). Catalysed by 3-isopropylmalate/(R)-2-methylmalate dehydratase small subunit: leuD.
- (2R,3S)-3-Isopropylmalate => (2S)-2-Isopropyl-3-oxosuccinate. (2R,3S)-3-Isopropylmalate + NAD+ <=> (2S)-2-Isopropyl-3-oxosuccinate + NADH + H+ (R04426, EC 1.1.1.85). Catalysed by 3-isopropylmalate dehydrogenase: leuB.
- Pyruvate => Acetyl-CoA. 2 Reduced ferredoxin + Acetyl-CoA + CO2 + 2 H+ <=> 2 Oxidized ferredoxin + Pyruvate + CoA (R01196, EC 1.2.7.1). Catalysed by pyruvate-ferredoxin/flavodoxin oxidoreductase: nifJ (M1L65_05655).
- Pyruvate => Acetyl-CoA. Pyruvate + CoA + Oxidized flavodoxin <=> Acetyl-CoA + CO2 + Reduced flavodoxin (R10866, EC 1.2.8.1). Catalysed by pyruvate-ferredoxin/flavodoxin oxidoreductase: nifJ.
- alpha-Isopropylmalate => (2R,3S)-3-Isopropylmalate. (2R,3S)-3-Isopropylmalate <=> alpha-Isopropylmalate (R10170, EC 4.2.1.33). Catalysed by 3-isopropylmalate/(R)-2-methylmalate dehydratase small subunit: leuD.
- (2R,3S)-3-Isopropylmalate => 4-Methyl-2-oxopentanoate. (2R,3S)-3-Isopropylmalate + NAD+ <=> 4-Methyl-2-oxopentanoate + CO2 + NADH + H+ (R10052, EC 1.1.1.85). Catalysed by 3-isopropylmalate dehydrogenase: leuB.

The pathway described above: 2-Oxocarboxylic acid metabolism - Slackia exigua
KEGG pathway seig01210
Class: Pathway map

[Modules complete in this genome]
- Valine/isoleucine biosynthesis, pyruvate => valine / 2-oxobutanoate => isoleucine (M00019)
- Citrate cycle, first carbon oxidation, oxaloacetate => 2-oxoglutarate (M00010)
- Pyruvate oxidation, pyruvate => acetyl-CoA (M00307)
